Transport in an organism or community that the file does not name (part 85 of 103)
Subsystem of pcSecKmarx (edkerk/pcSecYeastSpecies), a genome-scale metabolic model of an organism or community that the file does not name. It holds 21455 reactions and 269 genes.
The model file names no subsystems; reactions are grouped by the subsystem or pathway that their identifiers have in BiGG, VMH, KEGG or MetaCyc, so a group may be only a fragment of its pathway.

reaction | equation | compartment | EC | gene rule | PMID
antiport: H+ vs L-tryptophan [e]<=>[c] | L-tryptophan [cytoplasm] + H+ [extracellular] → H+ [cytoplasm] + L-tryptophan [extracellular] | several | - | KLMA_80054 | -
symport: H+, L-tryptophan [e]=>[c] | H+ [extracellular] + L-tryptophan [extracellular] → H+ [cytoplasm] + L-tryptophan [cytoplasm] | several | - | KLMA_20681 | -
antiport: H+ vs L-tryptophan [e]<=>[c] | L-tryptophan [cytoplasm] + H+ [extracellular] → H+ [cytoplasm] + L-tryptophan [extracellular] | several | - | KLMA_80071 | -
symport: H+, L-tryptophan [e]=>[c] | H+ [extracellular] + L-tryptophan [extracellular] → H+ [cytoplasm] + L-tryptophan [cytoplasm] | several | - | KLMA_80006 | -
antiport: H+ vs L-tryptophan [e]<=>[c] | L-tryptophan [cytoplasm] + H+ [extracellular] → H+ [cytoplasm] + L-tryptophan [extracellular] | several | - | KLMA_10009 | -
symport: H+, L-tryptophan [e]=>[c] | H+ [extracellular] + L-tryptophan [extracellular] → H+ [cytoplasm] + L-tryptophan [cytoplasm] | several | - | KLMA_80007 | -
symport: H+, L-tryptophan [e]=>[c] | H+ [extracellular] + L-tryptophan [extracellular] → H+ [cytoplasm] + L-tryptophan [cytoplasm] | several | - | KLMA_60557 | -
symport: H+, L-tryptophan [e]=>[c] | H+ [extracellular] + L-tryptophan [extracellular] → H+ [cytoplasm] + L-tryptophan [cytoplasm] | several | - | KLMA_10102 | -
symport: H+, L-tryptophan [e]=>[c] | H+ [extracellular] + L-tryptophan [extracellular] → H+ [cytoplasm] + L-tryptophan [cytoplasm] | several | - | KLMA_70424 | -
symport: H+, L-tryptophan [e]=>[c] | H+ [extracellular] + L-tryptophan [extracellular] → H+ [cytoplasm] + L-tryptophan [cytoplasm] | several | - | KLMA_80233 | -
symport: H+, L-tryptophan [e]=>[c] | H+ [extracellular] + L-tryptophan [extracellular] → H+ [cytoplasm] + L-tryptophan [cytoplasm] | several | - | KLMA_70152 | -
symport: H+, L-tryptophan [e]=>[c] | H+ [extracellular] + L-tryptophan [extracellular] → H+ [cytoplasm] + L-tryptophan [cytoplasm] | several | - | KLMA_80122 | -
symport: H+, L-tryptophan [e]=>[c] | H+ [extracellular] + L-tryptophan [extracellular] → H+ [cytoplasm] + L-tryptophan [cytoplasm] | several | - | KLMA_40123 | -
antiport: H+ vs L-tryptophan [e]<=>[c] | H+ [cytoplasm] + L-tryptophan [extracellular] → L-tryptophan [cytoplasm] + H+ [extracellular] | several | - | KLMA_30001 | -
antiport: H+ vs L-tryptophan [e]<=>[c] | H+ [cytoplasm] + L-tryptophan [extracellular] → L-tryptophan [cytoplasm] + H+ [extracellular] | several | - | KLMA_50001 | -
antiport: H+ vs L-tryptophan [e]<=>[c] | H+ [cytoplasm] + L-tryptophan [extracellular] → L-tryptophan [cytoplasm] + H+ [extracellular] | several | - | KLMA_60558 | -
antiport: H+ vs L-tryptophan [e]<=>[c] | H+ [cytoplasm] + L-tryptophan [extracellular] → L-tryptophan [cytoplasm] + H+ [extracellular] | several | - | KLMA_70001 | -
antiport: H+ vs L-tryptophan [e]<=>[c] | H+ [cytoplasm] + L-tryptophan [extracellular] → L-tryptophan [cytoplasm] + H+ [extracellular] | several | - | KLMA_20366 | -
antiport: H+ vs L-tryptophan [e]<=>[c] | H+ [cytoplasm] + L-tryptophan [extracellular] → L-tryptophan [cytoplasm] + H+ [extracellular] | several | - | KLMA_30073 | -
antiport: H+ vs L-tryptophan [e]<=>[c] | H+ [cytoplasm] + L-tryptophan [extracellular] → L-tryptophan [cytoplasm] + H+ [extracellular] | several | - | KLMA_80416 | -
antiport: H+ vs L-tryptophan [e]<=>[c] | H+ [cytoplasm] + L-tryptophan [extracellular] → L-tryptophan [cytoplasm] + H+ [extracellular] | several | - | KLMA_50233 | -
antiport: H+ vs L-tryptophan [e]<=>[c] | H+ [cytoplasm] + L-tryptophan [extracellular] → L-tryptophan [cytoplasm] + H+ [extracellular] | several | - | KLMA_50232 | -
antiport: H+ vs L-tryptophan [e]<=>[c] | H+ [cytoplasm] + L-tryptophan [extracellular] → L-tryptophan [cytoplasm] + H+ [extracellular] | several | - | KLMA_10532 | -
antiport: H+ vs L-tryptophan [e]<=>[c] | H+ [cytoplasm] + L-tryptophan [extracellular] → L-tryptophan [cytoplasm] + H+ [extracellular] | several | - | KLMA_80174 | -
antiport: H+ vs L-tryptophan [e]<=>[c] | H+ [cytoplasm] + L-tryptophan [extracellular] → L-tryptophan [cytoplasm] + H+ [extracellular] | several | - | KLMA_40096 | -
antiport: H+ vs L-tryptophan [e]<=>[c] | H+ [cytoplasm] + L-tryptophan [extracellular] → L-tryptophan [cytoplasm] + H+ [extracellular] | several | - | KLMA_20544 | -
antiport: H+ vs L-tryptophan [e]<=>[c] | H+ [cytoplasm] + L-tryptophan [extracellular] → L-tryptophan [cytoplasm] + H+ [extracellular] | several | - | KLMA_20151 | -
antiport: H+ vs L-tryptophan [e]<=>[c] | H+ [cytoplasm] + L-tryptophan [extracellular] → L-tryptophan [cytoplasm] + H+ [extracellular] | several | - | KLMA_40084 | -
antiport: H+ vs L-tryptophan [e]<=>[c] | H+ [cytoplasm] + L-tryptophan [extracellular] → L-tryptophan [cytoplasm] + H+ [extracellular] | several | - | KLMA_50139 | -
antiport: H+ vs L-tryptophan [e]<=>[c] | H+ [cytoplasm] + L-tryptophan [extracellular] → L-tryptophan [cytoplasm] + H+ [extracellular] | several | - | KLMA_40123 | -
antiport: H+ vs L-tryptophan [e]<=>[c] | H+ [cytoplasm] + L-tryptophan [extracellular] → L-tryptophan [cytoplasm] + H+ [extracellular] | several | - | KLMA_60074 | -
antiport: H+ vs L-tryptophan [e]<=>[c] | H+ [cytoplasm] + L-tryptophan [extracellular] → L-tryptophan [cytoplasm] + H+ [extracellular] | several | - | KLMA_10789 | -
antiport: H+ vs L-tryptophan [e]<=>[c] | H+ [cytoplasm] + L-tryptophan [extracellular] → L-tryptophan [cytoplasm] + H+ [extracellular] | several | - | KLMA_10394 | -
antiport: H+ vs L-tryptophan [e]<=>[c] | H+ [cytoplasm] + L-tryptophan [extracellular] → L-tryptophan [cytoplasm] + H+ [extracellular] | several | - | KLMA_10071 | -
antiport: H+ vs L-tryptophan [e]<=>[c] | H+ [cytoplasm] + L-tryptophan [extracellular] → L-tryptophan [cytoplasm] + H+ [extracellular] | several | - | KLMA_80054 | -
antiport: H+ vs L-tryptophan [e]<=>[c] | H+ [cytoplasm] + L-tryptophan [extracellular] → L-tryptophan [cytoplasm] + H+ [extracellular] | several | - | KLMA_80071 | -
antiport: H+ vs L-tryptophan [e]<=>[c] | H+ [cytoplasm] + L-tryptophan [extracellular] → L-tryptophan [cytoplasm] + H+ [extracellular] | several | - | KLMA_10009 | -
active diffusion: L-tyrosine [c]=>[e] | ATP [cytoplasm] + H2O [cytoplasm] + L-tyrosine [cytoplasm] → H+ [cytoplasm] + ADP [cytoplasm] + phosphate [cytoplasm] + L-tyrosine [extracellular] | several | - | KLMA_20471 | -
active diffusion: L-tyrosine [e]=>[c] | ATP [cytoplasm] + H2O [cytoplasm] + L-tyrosine [extracellular] → H+ [cytoplasm] + ADP [cytoplasm] + phosphate [cytoplasm] + L-tyrosine [cytoplasm] | several | - | KLMA_10655 | -
active diffusion: L-tyrosine [c]=>[e] | ATP [cytoplasm] + H2O [cytoplasm] + L-tyrosine [cytoplasm] → H+ [cytoplasm] + ADP [cytoplasm] + phosphate [cytoplasm] + L-tyrosine [extracellular] | several | - | KLMA_10655 | -
active diffusion: L-tyrosine [e]=>[c] | ATP [cytoplasm] + H2O [cytoplasm] + L-tyrosine [extracellular] → H+ [cytoplasm] + ADP [cytoplasm] + phosphate [cytoplasm] + L-tyrosine [cytoplasm] | several | - | KLMA_40244 | -
active diffusion: L-tyrosine [c]=>[e] | ATP [cytoplasm] + H2O [cytoplasm] + L-tyrosine [cytoplasm] → H+ [cytoplasm] + ADP [cytoplasm] + phosphate [cytoplasm] + L-tyrosine [extracellular] | several | - | KLMA_40244 | -
active diffusion: L-tyrosine [e]=>[c] | ATP [cytoplasm] + H2O [cytoplasm] + L-tyrosine [extracellular] → H+ [cytoplasm] + ADP [cytoplasm] + phosphate [cytoplasm] + L-tyrosine [cytoplasm] | several | - | KLMA_40245 | -
active diffusion: L-tyrosine [c]=>[e] | ATP [cytoplasm] + H2O [cytoplasm] + L-tyrosine [cytoplasm] → H+ [cytoplasm] + ADP [cytoplasm] + phosphate [cytoplasm] + L-tyrosine [extracellular] | several | - | KLMA_40245 | -
active diffusion: L-tyrosine [e]=>[c] | ATP [cytoplasm] + H2O [cytoplasm] + L-tyrosine [extracellular] → H+ [cytoplasm] + ADP [cytoplasm] + phosphate [cytoplasm] + L-tyrosine [cytoplasm] | several | - | KLMA_10653 | -
active diffusion: L-tyrosine [c]=>[e] | ATP [cytoplasm] + H2O [cytoplasm] + L-tyrosine [cytoplasm] → H+ [cytoplasm] + ADP [cytoplasm] + phosphate [cytoplasm] + L-tyrosine [extracellular] | several | - | KLMA_10653 | -
symport: H+, L-tyrosine [e]=>[c] | H+ [extracellular] + L-tyrosine [extracellular] → H+ [cytoplasm] + L-tyrosine [cytoplasm] | several | - | KLMA_50040 | -
antiport: H+ vs L-tyrosine [e]<=>[c] | H+ [extracellular] + L-tyrosine [cytoplasm] → H+ [cytoplasm] + L-tyrosine [extracellular] | several | - | KLMA_30001 | -
symport: H+, L-tyrosine [e]=>[c] | H+ [extracellular] + L-tyrosine [extracellular] → H+ [cytoplasm] + L-tyrosine [cytoplasm] | several | - | KLMA_10005 | -
antiport: H+ vs L-tyrosine [e]<=>[c] | H+ [extracellular] + L-tyrosine [cytoplasm] → H+ [cytoplasm] + L-tyrosine [extracellular] | several | - | KLMA_50001 | -
symport: H+, L-tyrosine [e]=>[c] | H+ [extracellular] + L-tyrosine [extracellular] → H+ [cytoplasm] + L-tyrosine [cytoplasm] | several | - | KLMA_20833 | -
antiport: H+ vs L-tyrosine [e]<=>[c] | H+ [extracellular] + L-tyrosine [cytoplasm] → H+ [cytoplasm] + L-tyrosine [extracellular] | several | - | KLMA_60558 | -
symport: H+, L-tyrosine [e]=>[c] | H+ [extracellular] + L-tyrosine [extracellular] → H+ [cytoplasm] + L-tyrosine [cytoplasm] | several | - | KLMA_50637 | -
antiport: H+ vs L-tyrosine [e]<=>[c] | H+ [extracellular] + L-tyrosine [cytoplasm] → H+ [cytoplasm] + L-tyrosine [extracellular] | several | - | KLMA_70001 | -
symport: H+, L-tyrosine [e]=>[c] | H+ [extracellular] + L-tyrosine [extracellular] → H+ [cytoplasm] + L-tyrosine [cytoplasm] | several | - | KLMA_10106 | -
antiport: H+ vs L-tyrosine [e]<=>[c] | H+ [extracellular] + L-tyrosine [cytoplasm] → H+ [cytoplasm] + L-tyrosine [extracellular] | several | - | KLMA_20366 | -
symport: H+, L-tyrosine [e]=>[c] | H+ [extracellular] + L-tyrosine [extracellular] → H+ [cytoplasm] + L-tyrosine [cytoplasm] | several | - | KLMA_60074 | -
antiport: H+ vs L-tyrosine [e]<=>[c] | H+ [extracellular] + L-tyrosine [cytoplasm] → H+ [cytoplasm] + L-tyrosine [extracellular] | several | - | KLMA_30073 | -
symport: H+, L-tyrosine [e]=>[c] | H+ [extracellular] + L-tyrosine [extracellular] → H+ [cytoplasm] + L-tyrosine [cytoplasm] | several | - | KLMA_10394 | -
antiport: H+ vs L-tyrosine [e]<=>[c] | H+ [extracellular] + L-tyrosine [cytoplasm] → H+ [cytoplasm] + L-tyrosine [extracellular] | several | - | KLMA_80416 | -
symport: H+, L-tyrosine [e]=>[c] | H+ [extracellular] + L-tyrosine [extracellular] → H+ [cytoplasm] + L-tyrosine [cytoplasm] | several | - | KLMA_10071 | -
antiport: H+ vs L-tyrosine [e]<=>[c] | H+ [extracellular] + L-tyrosine [cytoplasm] → H+ [cytoplasm] + L-tyrosine [extracellular] | several | - | KLMA_50233 | -
symport: H+, L-tyrosine [e]=>[c] | H+ [extracellular] + L-tyrosine [extracellular] → H+ [cytoplasm] + L-tyrosine [cytoplasm] | several | - | KLMA_80054 | -
antiport: H+ vs L-tyrosine [e]<=>[c] | H+ [extracellular] + L-tyrosine [cytoplasm] → H+ [cytoplasm] + L-tyrosine [extracellular] | several | - | KLMA_50232 | -
symport: H+, L-tyrosine [e]=>[c] | H+ [extracellular] + L-tyrosine [extracellular] → H+ [cytoplasm] + L-tyrosine [cytoplasm] | several | - | KLMA_30509 | -
antiport: H+ vs L-tyrosine [e]<=>[c] | H+ [extracellular] + L-tyrosine [cytoplasm] → H+ [cytoplasm] + L-tyrosine [extracellular] | several | - | KLMA_10532 | -
symport: H+, L-tyrosine [e]=>[c] | H+ [extracellular] + L-tyrosine [extracellular] → H+ [cytoplasm] + L-tyrosine [cytoplasm] | several | - | KLMA_10107 | -
antiport: H+ vs L-tyrosine [e]<=>[c] | H+ [extracellular] + L-tyrosine [cytoplasm] → H+ [cytoplasm] + L-tyrosine [extracellular] | several | - | KLMA_80174 | -
symport: H+, L-tyrosine [e]=>[c] | H+ [extracellular] + L-tyrosine [extracellular] → H+ [cytoplasm] + L-tyrosine [cytoplasm] | several | - | KLMA_70214 | -
antiport: H+ vs L-tyrosine [e]<=>[c] | H+ [extracellular] + L-tyrosine [cytoplasm] → H+ [cytoplasm] + L-tyrosine [extracellular] | several | - | KLMA_40096 | -
symport: H+, L-tyrosine [e]=>[c] | H+ [extracellular] + L-tyrosine [extracellular] → H+ [cytoplasm] + L-tyrosine [cytoplasm] | several | - | KLMA_30073 | -
antiport: H+ vs L-tyrosine [e]<=>[c] | H+ [extracellular] + L-tyrosine [cytoplasm] → H+ [cytoplasm] + L-tyrosine [extracellular] | several | - | KLMA_20544 | -
symport: H+, L-tyrosine [e]=>[c] | H+ [extracellular] + L-tyrosine [extracellular] → H+ [cytoplasm] + L-tyrosine [cytoplasm] | several | - | KLMA_80416 | -
antiport: H+ vs L-tyrosine [e]<=>[c] | H+ [extracellular] + L-tyrosine [cytoplasm] → H+ [cytoplasm] + L-tyrosine [extracellular] | several | - | KLMA_20151 | -
symport: H+, L-tyrosine [e]=>[c] | H+ [extracellular] + L-tyrosine [extracellular] → H+ [cytoplasm] + L-tyrosine [cytoplasm] | several | - | KLMA_30017 | -
antiport: H+ vs L-tyrosine [e]<=>[c] | H+ [extracellular] + L-tyrosine [cytoplasm] → H+ [cytoplasm] + L-tyrosine [extracellular] | several | - | KLMA_40084 | -
symport: H+, L-tyrosine [e]=>[c] | H+ [extracellular] + L-tyrosine [extracellular] → H+ [cytoplasm] + L-tyrosine [cytoplasm] | several | - | KLMA_60221 | -
antiport: H+ vs L-tyrosine [e]<=>[c] | H+ [extracellular] + L-tyrosine [cytoplasm] → H+ [cytoplasm] + L-tyrosine [extracellular] | several | - | KLMA_50139 | -
symport: H+, L-tyrosine [e]=>[c] | H+ [extracellular] + L-tyrosine [extracellular] → H+ [cytoplasm] + L-tyrosine [cytoplasm] | several | - | KLMA_50232 | -
antiport: H+ vs L-tyrosine [e]<=>[c] | H+ [extracellular] + L-tyrosine [cytoplasm] → H+ [cytoplasm] + L-tyrosine [extracellular] | several | - | KLMA_40123 | -
symport: H+, L-tyrosine [e]=>[c] | H+ [extracellular] + L-tyrosine [extracellular] → H+ [cytoplasm] + L-tyrosine [cytoplasm] | several | - | KLMA_30352 | -
antiport: H+ vs L-tyrosine [e]<=>[c] | H+ [extracellular] + L-tyrosine [cytoplasm] → H+ [cytoplasm] + L-tyrosine [extracellular] | several | - | KLMA_60074 | -
symport: H+, L-tyrosine [e]=>[c] | H+ [extracellular] + L-tyrosine [extracellular] → H+ [cytoplasm] + L-tyrosine [cytoplasm] | several | - | KLMA_50507 | -
antiport: H+ vs L-tyrosine [e]<=>[c] | H+ [extracellular] + L-tyrosine [cytoplasm] → H+ [cytoplasm] + L-tyrosine [extracellular] | several | - | KLMA_10789 | -
symport: H+, L-tyrosine [e]=>[c] | H+ [extracellular] + L-tyrosine [extracellular] → H+ [cytoplasm] + L-tyrosine [cytoplasm] | several | - | KLMA_10532 | -
antiport: H+ vs L-tyrosine [e]<=>[c] | H+ [extracellular] + L-tyrosine [cytoplasm] → H+ [cytoplasm] + L-tyrosine [extracellular] | several | - | KLMA_10394 | -
symport: H+, L-tyrosine [e]=>[c] | H+ [extracellular] + L-tyrosine [extracellular] → H+ [cytoplasm] + L-tyrosine [cytoplasm] | several | - | KLMA_10386 | -
antiport: H+ vs L-tyrosine [e]<=>[c] | H+ [extracellular] + L-tyrosine [cytoplasm] → H+ [cytoplasm] + L-tyrosine [extracellular] | several | - | KLMA_10071 | -
symport: H+, L-tyrosine [e]=>[c] | H+ [extracellular] + L-tyrosine [extracellular] → H+ [cytoplasm] + L-tyrosine [cytoplasm] | several | - | KLMA_70384 | -
antiport: H+ vs L-tyrosine [e]<=>[c] | H+ [extracellular] + L-tyrosine [cytoplasm] → H+ [cytoplasm] + L-tyrosine [extracellular] | several | - | KLMA_80054 | -
symport: H+, L-tyrosine [e]=>[c] | H+ [extracellular] + L-tyrosine [extracellular] → H+ [cytoplasm] + L-tyrosine [cytoplasm] | several | - | KLMA_20681 | -
antiport: H+ vs L-tyrosine [e]<=>[c] | H+ [extracellular] + L-tyrosine [cytoplasm] → H+ [cytoplasm] + L-tyrosine [extracellular] | several | - | KLMA_80071 | -
symport: H+, L-tyrosine [e]=>[c] | H+ [extracellular] + L-tyrosine [extracellular] → H+ [cytoplasm] + L-tyrosine [cytoplasm] | several | - | KLMA_80006 | -
antiport: H+ vs L-tyrosine [e]<=>[c] | H+ [extracellular] + L-tyrosine [cytoplasm] → H+ [cytoplasm] + L-tyrosine [extracellular] | several | - | KLMA_10009 | -
symport: H+, L-tyrosine [e]=>[c] | H+ [extracellular] + L-tyrosine [extracellular] → H+ [cytoplasm] + L-tyrosine [cytoplasm] | several | - | KLMA_80007 | -
diffusion: L-tyrosine [e]<=>[c] | L-tyrosine [cytoplasm] → L-tyrosine [extracellular] | several | - | KLMA_30276 | -
symport: H+, L-tyrosine [e]=>[c] | H+ [extracellular] + L-tyrosine [extracellular] → H+ [cytoplasm] + L-tyrosine [cytoplasm] | several | - | KLMA_60557 | -
diffusion: L-tyrosine [e]<=>[c] | L-tyrosine [cytoplasm] → L-tyrosine [extracellular] | several | - | KLMA_20151 | -
symport: H+, L-tyrosine [e]=>[c] | H+ [extracellular] + L-tyrosine [extracellular] → H+ [cytoplasm] + L-tyrosine [cytoplasm] | several | - | KLMA_10102 | -
diffusion: L-tyrosine [e]<=>[c] | L-tyrosine [cytoplasm] → L-tyrosine [extracellular] | several | - | KLMA_40084 | -
symport: H+, L-tyrosine [e]=>[c] | H+ [extracellular] + L-tyrosine [extracellular] → H+ [cytoplasm] + L-tyrosine [cytoplasm] | several | - | KLMA_70424 | -
diffusion: L-tyrosine [e]<=>[c] | L-tyrosine [cytoplasm] → L-tyrosine [extracellular] | several | - | KLMA_50139 | -
symport: H+, L-tyrosine [e]=>[c] | H+ [extracellular] + L-tyrosine [extracellular] → H+ [cytoplasm] + L-tyrosine [cytoplasm] | several | - | KLMA_80233 | -
diffusion: L-tyrosine [e]<=>[c] | L-tyrosine [cytoplasm] → L-tyrosine [extracellular] | several | - | KLMA_10519 | -
symport: H+, L-tyrosine [e]=>[c] | H+ [extracellular] + L-tyrosine [extracellular] → H+ [cytoplasm] + L-tyrosine [cytoplasm] | several | - | KLMA_70152 | -
diffusion: L-tyrosine [e]<=>[c] | L-tyrosine [cytoplasm] → L-tyrosine [extracellular] | several | - | KLMA_10008 | -
symport: H+, L-tyrosine [e]=>[c] | H+ [extracellular] + L-tyrosine [extracellular] → H+ [cytoplasm] + L-tyrosine [cytoplasm] | several | - | KLMA_80122 | -
diffusion: L-tyrosine [e]<=>[c] | L-tyrosine [cytoplasm] → L-tyrosine [extracellular] | several | - | KLMA_10010 | -
symport: H+, L-tyrosine [e]=>[c] | H+ [extracellular] + L-tyrosine [extracellular] → H+ [cytoplasm] + L-tyrosine [cytoplasm] | several | - | KLMA_40123 | -
diffusion: L-tyrosine [e]<=>[c] | L-tyrosine [cytoplasm] → L-tyrosine [extracellular] | several | - | KLMA_40087 | -
antiport: H+ vs L-tyrosine [e]<=>[c] | H+ [cytoplasm] + L-tyrosine [extracellular] → H+ [extracellular] + L-tyrosine [cytoplasm] | several | - | KLMA_30001 | -
diffusion: L-tyrosine [e]<=>[c] | L-tyrosine [cytoplasm] → L-tyrosine [extracellular] | several | - | KLMA_40627 | -
antiport: H+ vs L-tyrosine [e]<=>[c] | H+ [cytoplasm] + L-tyrosine [extracellular] → H+ [extracellular] + L-tyrosine [cytoplasm] | several | - | KLMA_50001 | -
diffusion: L-tyrosine [e]<=>[c] | L-tyrosine [cytoplasm] → L-tyrosine [extracellular] | several | - | KLMA_30001 | -
antiport: H+ vs L-tyrosine [e]<=>[c] | H+ [cytoplasm] + L-tyrosine [extracellular] → H+ [extracellular] + L-tyrosine [cytoplasm] | several | - | KLMA_60558 | -
diffusion: L-tyrosine [e]<=>[c] | L-tyrosine [cytoplasm] → L-tyrosine [extracellular] | several | - | KLMA_50001 | -
antiport: H+ vs L-tyrosine [e]<=>[c] | H+ [cytoplasm] + L-tyrosine [extracellular] → H+ [extracellular] + L-tyrosine [cytoplasm] | several | - | KLMA_70001 | -
diffusion: L-tyrosine [e]<=>[c] | L-tyrosine [cytoplasm] → L-tyrosine [extracellular] | several | - | KLMA_60558 | -
antiport: H+ vs L-tyrosine [e]<=>[c] | H+ [cytoplasm] + L-tyrosine [extracellular] → H+ [extracellular] + L-tyrosine [cytoplasm] | several | - | KLMA_20366 | -
diffusion: L-tyrosine [e]<=>[c] | L-tyrosine [cytoplasm] → L-tyrosine [extracellular] | several | - | KLMA_70001 | -
antiport: H+ vs L-tyrosine [e]<=>[c] | H+ [cytoplasm] + L-tyrosine [extracellular] → H+ [extracellular] + L-tyrosine [cytoplasm] | several | - | KLMA_30073 | -
antiport: H+ vs L-tyrosine [e]<=>[c] | H+ [cytoplasm] + L-tyrosine [extracellular] → H+ [extracellular] + L-tyrosine [cytoplasm] | several | - | KLMA_80416 | -
antiport: H+ vs L-tyrosine [e]<=>[c] | H+ [cytoplasm] + L-tyrosine [extracellular] → H+ [extracellular] + L-tyrosine [cytoplasm] | several | - | KLMA_50233 | -
antiport: H+ vs L-tyrosine [e]<=>[c] | H+ [cytoplasm] + L-tyrosine [extracellular] → H+ [extracellular] + L-tyrosine [cytoplasm] | several | - | KLMA_50232 | -
antiport: H+ vs L-tyrosine [e]<=>[c] | H+ [cytoplasm] + L-tyrosine [extracellular] → H+ [extracellular] + L-tyrosine [cytoplasm] | several | - | KLMA_10532 | -
antiport: H+ vs L-tyrosine [e]<=>[c] | H+ [cytoplasm] + L-tyrosine [extracellular] → H+ [extracellular] + L-tyrosine [cytoplasm] | several | - | KLMA_80174 | -
antiport: H+ vs L-tyrosine [e]<=>[c] | H+ [cytoplasm] + L-tyrosine [extracellular] → H+ [extracellular] + L-tyrosine [cytoplasm] | several | - | KLMA_40096 | -
antiport: H+ vs L-tyrosine [e]<=>[c] | H+ [cytoplasm] + L-tyrosine [extracellular] → H+ [extracellular] + L-tyrosine [cytoplasm] | several | - | KLMA_20544 | -
antiport: H+ vs L-tyrosine [e]<=>[c] | H+ [cytoplasm] + L-tyrosine [extracellular] → H+ [extracellular] + L-tyrosine [cytoplasm] | several | - | KLMA_20151 | -
antiport: H+ vs L-tyrosine [e]<=>[c] | H+ [cytoplasm] + L-tyrosine [extracellular] → H+ [extracellular] + L-tyrosine [cytoplasm] | several | - | KLMA_40084 | -
antiport: H+ vs L-tyrosine [e]<=>[c] | H+ [cytoplasm] + L-tyrosine [extracellular] → H+ [extracellular] + L-tyrosine [cytoplasm] | several | - | KLMA_50139 | -
antiport: H+ vs L-tyrosine [e]<=>[c] | H+ [cytoplasm] + L-tyrosine [extracellular] → H+ [extracellular] + L-tyrosine [cytoplasm] | several | - | KLMA_40123 | -
antiport: H+ vs L-tyrosine [e]<=>[c] | H+ [cytoplasm] + L-tyrosine [extracellular] → H+ [extracellular] + L-tyrosine [cytoplasm] | several | - | KLMA_60074 | -
antiport: H+ vs L-tyrosine [e]<=>[c] | H+ [cytoplasm] + L-tyrosine [extracellular] → H+ [extracellular] + L-tyrosine [cytoplasm] | several | - | KLMA_10789 | -
antiport: H+ vs L-tyrosine [e]<=>[c] | H+ [cytoplasm] + L-tyrosine [extracellular] → H+ [extracellular] + L-tyrosine [cytoplasm] | several | - | KLMA_10394 | -
antiport: H+ vs L-tyrosine [e]<=>[c] | H+ [cytoplasm] + L-tyrosine [extracellular] → H+ [extracellular] + L-tyrosine [cytoplasm] | several | - | KLMA_10071 | -
antiport: H+ vs L-tyrosine [e]<=>[c] | H+ [cytoplasm] + L-tyrosine [extracellular] → H+ [extracellular] + L-tyrosine [cytoplasm] | several | - | KLMA_80054 | -
antiport: H+ vs L-tyrosine [e]<=>[c] | H+ [cytoplasm] + L-tyrosine [extracellular] → H+ [extracellular] + L-tyrosine [cytoplasm] | several | - | KLMA_80071 | -
antiport: H+ vs L-tyrosine [e]<=>[c] | H+ [cytoplasm] + L-tyrosine [extracellular] → H+ [extracellular] + L-tyrosine [cytoplasm] | several | - | KLMA_10009 | -
diffusion: L-tyrosine [e]<=>[c] | L-tyrosine [extracellular] → L-tyrosine [cytoplasm] | several | - | KLMA_30276 | -
diffusion: L-tyrosine [e]<=>[c] | L-tyrosine [extracellular] → L-tyrosine [cytoplasm] | several | - | KLMA_20151 | -
diffusion: L-tyrosine [e]<=>[c] | L-tyrosine [extracellular] → L-tyrosine [cytoplasm] | several | - | KLMA_40084 | -
diffusion: L-tyrosine [e]<=>[c] | L-tyrosine [extracellular] → L-tyrosine [cytoplasm] | several | - | KLMA_50139 | -
diffusion: L-tyrosine [e]<=>[c] | L-tyrosine [extracellular] → L-tyrosine [cytoplasm] | several | - | KLMA_10519 | -
diffusion: L-tyrosine [e]<=>[c] | L-tyrosine [extracellular] → L-tyrosine [cytoplasm] | several | - | KLMA_10008 | -
diffusion: L-tyrosine [e]<=>[c] | L-tyrosine [extracellular] → L-tyrosine [cytoplasm] | several | - | KLMA_10010 | -
diffusion: L-tyrosine [e]<=>[c] | L-tyrosine [extracellular] → L-tyrosine [cytoplasm] | several | - | KLMA_40087 | -
diffusion: L-tyrosine [e]<=>[c] | L-tyrosine [extracellular] → L-tyrosine [cytoplasm] | several | - | KLMA_40627 | -
diffusion: L-tyrosine [e]<=>[c] | L-tyrosine [extracellular] → L-tyrosine [cytoplasm] | several | - | KLMA_30001 | -
diffusion: L-tyrosine [e]<=>[c] | L-tyrosine [extracellular] → L-tyrosine [cytoplasm] | several | - | KLMA_50001 | -
diffusion: L-tyrosine [e]<=>[c] | L-tyrosine [extracellular] → L-tyrosine [cytoplasm] | several | - | KLMA_60558 | -
diffusion: L-tyrosine [e]<=>[c] | L-tyrosine [extracellular] → L-tyrosine [cytoplasm] | several | - | KLMA_70001 | -
active diffusion: L-valine [c]=>[e] | ATP [cytoplasm] + H2O [cytoplasm] + L-valine [cytoplasm] → H+ [cytoplasm] + ADP [cytoplasm] + phosphate [cytoplasm] + L-valine [extracellular] | several | - | KLMA_20471 | -
active diffusion: L-valine [e]=>[c] | ATP [cytoplasm] + H2O [cytoplasm] + L-valine [extracellular] → H+ [cytoplasm] + ADP [cytoplasm] + phosphate [cytoplasm] + L-valine [cytoplasm] | several | - | KLMA_10655 | -
active diffusion: L-valine [c]=>[e] | ATP [cytoplasm] + H2O [cytoplasm] + L-valine [cytoplasm] → H+ [cytoplasm] + ADP [cytoplasm] + phosphate [cytoplasm] + L-valine [extracellular] | several | - | KLMA_10655 | -
active diffusion: L-valine [e]=>[c] | ATP [cytoplasm] + H2O [cytoplasm] + L-valine [extracellular] → H+ [cytoplasm] + ADP [cytoplasm] + phosphate [cytoplasm] + L-valine [cytoplasm] | several | - | KLMA_40244 | -
active diffusion: L-valine [c]=>[e] | ATP [cytoplasm] + H2O [cytoplasm] + L-valine [cytoplasm] → H+ [cytoplasm] + ADP [cytoplasm] + phosphate [cytoplasm] + L-valine [extracellular] | several | - | KLMA_40244 | -
active diffusion: L-valine [e]=>[c] | ATP [cytoplasm] + H2O [cytoplasm] + L-valine [extracellular] → H+ [cytoplasm] + ADP [cytoplasm] + phosphate [cytoplasm] + L-valine [cytoplasm] | several | - | KLMA_40245 | -
active diffusion: L-valine [c]=>[e] | ATP [cytoplasm] + H2O [cytoplasm] + L-valine [cytoplasm] → H+ [cytoplasm] + ADP [cytoplasm] + phosphate [cytoplasm] + L-valine [extracellular] | several | - | KLMA_40245 | -
active diffusion: L-valine [e]=>[c] | ATP [cytoplasm] + H2O [cytoplasm] + L-valine [extracellular] → H+ [cytoplasm] + ADP [cytoplasm] + phosphate [cytoplasm] + L-valine [cytoplasm] | several | - | KLMA_10653 | -
active diffusion: L-valine [c]=>[e] | ATP [cytoplasm] + H2O [cytoplasm] + L-valine [cytoplasm] → H+ [cytoplasm] + ADP [cytoplasm] + phosphate [cytoplasm] + L-valine [extracellular] | several | - | KLMA_10653 | -
symport: H+, L-valine [e]=>[c] | H+ [extracellular] + L-valine [extracellular] → H+ [cytoplasm] + L-valine [cytoplasm] | several | - | KLMA_50040 | -
antiport: H+ vs L-valine [e]<=>[c] | L-valine [cytoplasm] + H+ [extracellular] → H+ [cytoplasm] + L-valine [extracellular] | several | - | KLMA_30001 | -
symport: H+, L-valine [e]=>[c] | H+ [extracellular] + L-valine [extracellular] → H+ [cytoplasm] + L-valine [cytoplasm] | several | - | KLMA_20833 | -
antiport: H+ vs L-valine [e]<=>[c] | L-valine [cytoplasm] + H+ [extracellular] → H+ [cytoplasm] + L-valine [extracellular] | several | - | KLMA_50001 | -
symport: H+, L-valine [e]=>[c] | H+ [extracellular] + L-valine [extracellular] → H+ [cytoplasm] + L-valine [cytoplasm] | several | - | KLMA_50637 | -
antiport: H+ vs L-valine [e]<=>[c] | L-valine [cytoplasm] + H+ [extracellular] → H+ [cytoplasm] + L-valine [extracellular] | several | - | KLMA_60558 | -
symport: H+, L-valine [e]=>[c] | H+ [extracellular] + L-valine [extracellular] → H+ [cytoplasm] + L-valine [cytoplasm] | several | - | KLMA_10106 | -
antiport: H+ vs L-valine [e]<=>[c] | L-valine [cytoplasm] + H+ [extracellular] → H+ [cytoplasm] + L-valine [extracellular] | several | - | KLMA_70001 | -
symport: H+, L-valine [e]=>[c] | H+ [extracellular] + L-valine [extracellular] → H+ [cytoplasm] + L-valine [cytoplasm] | several | - | KLMA_60074 | -
antiport: H+ vs L-valine [e]<=>[c] | L-valine [cytoplasm] + H+ [extracellular] → H+ [cytoplasm] + L-valine [extracellular] | several | - | KLMA_20366 | -
symport: H+, L-valine [e]=>[c] | H+ [extracellular] + L-valine [extracellular] → H+ [cytoplasm] + L-valine [cytoplasm] | several | - | KLMA_10394 | -
antiport: H+ vs L-valine [e]<=>[c] | L-valine [cytoplasm] + H+ [extracellular] → H+ [cytoplasm] + L-valine [extracellular] | several | - | KLMA_30073 | -
symport: H+, L-valine [e]=>[c] | H+ [extracellular] + L-valine [extracellular] → H+ [cytoplasm] + L-valine [cytoplasm] | several | - | KLMA_10071 | -
antiport: H+ vs L-valine [e]<=>[c] | L-valine [cytoplasm] + H+ [extracellular] → H+ [cytoplasm] + L-valine [extracellular] | several | - | KLMA_50233 | -
symport: H+, L-valine [e]=>[c] | H+ [extracellular] + L-valine [extracellular] → H+ [cytoplasm] + L-valine [cytoplasm] | several | - | KLMA_80054 | -
antiport: H+ vs L-valine [e]<=>[c] | L-valine [cytoplasm] + H+ [extracellular] → H+ [cytoplasm] + L-valine [extracellular] | several | - | KLMA_50232 | -
symport: H+, L-valine [e]=>[c] | H+ [extracellular] + L-valine [extracellular] → H+ [cytoplasm] + L-valine [cytoplasm] | several | - | KLMA_30509 | -
antiport: H+ vs L-valine [e]<=>[c] | L-valine [cytoplasm] + H+ [extracellular] → H+ [cytoplasm] + L-valine [extracellular] | several | - | KLMA_10532 | -
symport: H+, L-valine [e]=>[c] | H+ [extracellular] + L-valine [extracellular] → H+ [cytoplasm] + L-valine [cytoplasm] | several | - | KLMA_10107 | -
antiport: H+ vs L-valine [e]<=>[c] | L-valine [cytoplasm] + H+ [extracellular] → H+ [cytoplasm] + L-valine [extracellular] | several | - | KLMA_40096 | -
symport: H+, L-valine [e]=>[c] | H+ [extracellular] + L-valine [extracellular] → H+ [cytoplasm] + L-valine [cytoplasm] | several | - | KLMA_30073 | -
antiport: H+ vs L-valine [e]<=>[c] | L-valine [cytoplasm] + H+ [extracellular] → H+ [cytoplasm] + L-valine [extracellular] | several | - | KLMA_80174 | -
symport: H+, L-valine [e]=>[c] | H+ [extracellular] + L-valine [extracellular] → H+ [cytoplasm] + L-valine [cytoplasm] | several | - | KLMA_70214 | -
antiport: H+ vs L-valine [e]<=>[c] | L-valine [cytoplasm] + H+ [extracellular] → H+ [cytoplasm] + L-valine [extracellular] | several | - | KLMA_20544 | -
symport: H+, L-valine [e]=>[c] | H+ [extracellular] + L-valine [extracellular] → H+ [cytoplasm] + L-valine [cytoplasm] | several | - | KLMA_80416 | -
antiport: H+ vs L-valine [e]<=>[c] | L-valine [cytoplasm] + H+ [extracellular] → H+ [cytoplasm] + L-valine [extracellular] | several | - | KLMA_20151 | -
symport: H+, L-valine [e]=>[c] | H+ [extracellular] + L-valine [extracellular] → H+ [cytoplasm] + L-valine [cytoplasm] | several | - | KLMA_30017 | -
antiport: H+ vs L-valine [e]<=>[c] | L-valine [cytoplasm] + H+ [extracellular] → H+ [cytoplasm] + L-valine [extracellular] | several | - | KLMA_40084 | -
symport: H+, L-valine [e]=>[c] | H+ [extracellular] + L-valine [extracellular] → H+ [cytoplasm] + L-valine [cytoplasm] | several | - | KLMA_60221 | -
antiport: H+ vs L-valine [e]<=>[c] | L-valine [cytoplasm] + H+ [extracellular] → H+ [cytoplasm] + L-valine [extracellular] | several | - | KLMA_50139 | -
symport: H+, L-valine [e]=>[c] | H+ [extracellular] + L-valine [extracellular] → H+ [cytoplasm] + L-valine [cytoplasm] | several | - | KLMA_50232 | -
antiport: H+ vs L-valine [e]<=>[c] | L-valine [cytoplasm] + H+ [extracellular] → H+ [cytoplasm] + L-valine [extracellular] | several | - | KLMA_40123 | -
symport: H+, L-valine [e]=>[c] | H+ [extracellular] + L-valine [extracellular] → H+ [cytoplasm] + L-valine [cytoplasm] | several | - | KLMA_30352 | -
antiport: H+ vs L-valine [e]<=>[c] | L-valine [cytoplasm] + H+ [extracellular] → H+ [cytoplasm] + L-valine [extracellular] | several | - | KLMA_60074 | -
symport: H+, L-valine [e]=>[c] | H+ [extracellular] + L-valine [extracellular] → H+ [cytoplasm] + L-valine [cytoplasm] | several | - | KLMA_50507 | -
antiport: H+ vs L-valine [e]<=>[c] | L-valine [cytoplasm] + H+ [extracellular] → H+ [cytoplasm] + L-valine [extracellular] | several | - | KLMA_10789 | -
symport: H+, L-valine [e]=>[c] | H+ [extracellular] + L-valine [extracellular] → H+ [cytoplasm] + L-valine [cytoplasm] | several | - | KLMA_10532 | -
antiport: H+ vs L-valine [e]<=>[c] | L-valine [cytoplasm] + H+ [extracellular] → H+ [cytoplasm] + L-valine [extracellular] | several | - | KLMA_10394 | -
symport: H+, L-valine [e]=>[c] | H+ [extracellular] + L-valine [extracellular] → H+ [cytoplasm] + L-valine [cytoplasm] | several | - | KLMA_10386 | -
antiport: H+ vs L-valine [e]<=>[c] | L-valine [cytoplasm] + H+ [extracellular] → H+ [cytoplasm] + L-valine [extracellular] | several | - | KLMA_10071 | -
symport: H+, L-valine [e]=>[c] | H+ [extracellular] + L-valine [extracellular] → H+ [cytoplasm] + L-valine [cytoplasm] | several | - | KLMA_70384 | -
antiport: H+ vs L-valine [e]<=>[c] | L-valine [cytoplasm] + H+ [extracellular] → H+ [cytoplasm] + L-valine [extracellular] | several | - | KLMA_80054 | -
symport: H+, L-valine [e]=>[c] | H+ [extracellular] + L-valine [extracellular] → H+ [cytoplasm] + L-valine [cytoplasm] | several | - | KLMA_80006 | -
antiport: H+ vs L-valine [e]<=>[c] | L-valine [cytoplasm] + H+ [extracellular] → H+ [cytoplasm] + L-valine [extracellular] | several | - | KLMA_80071 | -
symport: H+, L-valine [e]=>[c] | H+ [extracellular] + L-valine [extracellular] → H+ [cytoplasm] + L-valine [cytoplasm] | several | - | KLMA_10102 | -
antiport: H+ vs L-valine [e]<=>[c] | L-valine [cytoplasm] + H+ [extracellular] → H+ [cytoplasm] + L-valine [extracellular] | several | - | KLMA_10009 | -
symport: H+, L-valine [e]=>[c] | H+ [extracellular] + L-valine [extracellular] → H+ [cytoplasm] + L-valine [cytoplasm] | several | - | KLMA_80007 | -
diffusion: L-valine [e]<=>[c] | L-valine [cytoplasm] → L-valine [extracellular] | several | - | KLMA_10311 | -
symport: H+, L-valine [e]=>[c] | H+ [extracellular] + L-valine [extracellular] → H+ [cytoplasm] + L-valine [cytoplasm] | several | - | KLMA_60557 | -
symport: H+, L-valine [e]=>[c] | H+ [extracellular] + L-valine [extracellular] → H+ [cytoplasm] + L-valine [cytoplasm] | several | - | KLMA_70424 | -
symport: H+, L-valine [e]=>[c] | H+ [extracellular] + L-valine [extracellular] → H+ [cytoplasm] + L-valine [cytoplasm] | several | - | KLMA_80233 | -
symport: H+, L-valine [e]=>[c] | H+ [extracellular] + L-valine [extracellular] → H+ [cytoplasm] + L-valine [cytoplasm] | several | - | KLMA_70152 | -
symport: H+, L-valine [e]=>[c] | H+ [extracellular] + L-valine [extracellular] → H+ [cytoplasm] + L-valine [cytoplasm] | several | - | KLMA_80122 | -
symport: H+, L-valine [e]=>[c] | H+ [extracellular] + L-valine [extracellular] → H+ [cytoplasm] + L-valine [cytoplasm] | several | - | KLMA_40123 | -
symport: H+, L-valine [e]=>[c] | H+ [extracellular] + L-valine [extracellular] → H+ [cytoplasm] + L-valine [cytoplasm] | several | - | KLMA_10005 | -
antiport: H+ vs L-valine [e]<=>[c] | H+ [cytoplasm] + L-valine [extracellular] → L-valine [cytoplasm] + H+ [extracellular] | several | - | KLMA_30001 | -
antiport: H+ vs L-valine [e]<=>[c] | H+ [cytoplasm] + L-valine [extracellular] → L-valine [cytoplasm] + H+ [extracellular] | several | - | KLMA_50001 | -
antiport: H+ vs L-valine [e]<=>[c] | H+ [cytoplasm] + L-valine [extracellular] → L-valine [cytoplasm] + H+ [extracellular] | several | - | KLMA_60558 | -
antiport: H+ vs L-valine [e]<=>[c] | H+ [cytoplasm] + L-valine [extracellular] → L-valine [cytoplasm] + H+ [extracellular] | several | - | KLMA_70001 | -
antiport: H+ vs L-valine [e]<=>[c] | H+ [cytoplasm] + L-valine [extracellular] → L-valine [cytoplasm] + H+ [extracellular] | several | - | KLMA_20366 | -
antiport: H+ vs L-valine [e]<=>[c] | H+ [cytoplasm] + L-valine [extracellular] → L-valine [cytoplasm] + H+ [extracellular] | several | - | KLMA_30073 | -
antiport: H+ vs L-valine [e]<=>[c] | H+ [cytoplasm] + L-valine [extracellular] → L-valine [cytoplasm] + H+ [extracellular] | several | - | KLMA_50233 | -
antiport: H+ vs L-valine [e]<=>[c] | H+ [cytoplasm] + L-valine [extracellular] → L-valine [cytoplasm] + H+ [extracellular] | several | - | KLMA_50232 | -
antiport: H+ vs L-valine [e]<=>[c] | H+ [cytoplasm] + L-valine [extracellular] → L-valine [cytoplasm] + H+ [extracellular] | several | - | KLMA_10532 | -
antiport: H+ vs L-valine [e]<=>[c] | H+ [cytoplasm] + L-valine [extracellular] → L-valine [cytoplasm] + H+ [extracellular] | several | - | KLMA_40096 | -
antiport: H+ vs L-valine [e]<=>[c] | H+ [cytoplasm] + L-valine [extracellular] → L-valine [cytoplasm] + H+ [extracellular] | several | - | KLMA_80174 | -
antiport: H+ vs L-valine [e]<=>[c] | H+ [cytoplasm] + L-valine [extracellular] → L-valine [cytoplasm] + H+ [extracellular] | several | - | KLMA_20544 | -
antiport: H+ vs L-valine [e]<=>[c] | H+ [cytoplasm] + L-valine [extracellular] → L-valine [cytoplasm] + H+ [extracellular] | several | - | KLMA_20151 | -
antiport: H+ vs L-valine [e]<=>[c] | H+ [cytoplasm] + L-valine [extracellular] → L-valine [cytoplasm] + H+ [extracellular] | several | - | KLMA_40084 | -
antiport: H+ vs L-valine [e]<=>[c] | H+ [cytoplasm] + L-valine [extracellular] → L-valine [cytoplasm] + H+ [extracellular] | several | - | KLMA_50139 | -
antiport: H+ vs L-valine [e]<=>[c] | H+ [cytoplasm] + L-valine [extracellular] → L-valine [cytoplasm] + H+ [extracellular] | several | - | KLMA_40123 | -
antiport: H+ vs L-valine [e]<=>[c] | H+ [cytoplasm] + L-valine [extracellular] → L-valine [cytoplasm] + H+ [extracellular] | several | - | KLMA_60074 | -
antiport: H+ vs L-valine [e]<=>[c] | H+ [cytoplasm] + L-valine [extracellular] → L-valine [cytoplasm] + H+ [extracellular] | several | - | KLMA_10789 | -
antiport: H+ vs L-valine [e]<=>[c] | H+ [cytoplasm] + L-valine [extracellular] → L-valine [cytoplasm] + H+ [extracellular] | several | - | KLMA_10394 | -
antiport: H+ vs L-valine [e]<=>[c] | H+ [cytoplasm] + L-valine [extracellular] → L-valine [cytoplasm] + H+ [extracellular] | several | - | KLMA_10071 | -
antiport: H+ vs L-valine [e]<=>[c] | H+ [cytoplasm] + L-valine [extracellular] → L-valine [cytoplasm] + H+ [extracellular] | several | - | KLMA_80054 | -
antiport: H+ vs L-valine [e]<=>[c] | H+ [cytoplasm] + L-valine [extracellular] → L-valine [cytoplasm] + H+ [extracellular] | several | - | KLMA_80071 | -
antiport: H+ vs L-valine [e]<=>[c] | H+ [cytoplasm] + L-valine [extracellular] → L-valine [cytoplasm] + H+ [extracellular] | several | - | KLMA_10009 | -
diffusion: L-valine [e]<=>[c] | L-valine [extracellular] → L-valine [cytoplasm] | several | - | KLMA_10311 | -
active diffusion: laurate [c]=>[e] | ATP [cytoplasm] + H2O [cytoplasm] + laurate [cytoplasm] → H+ [cytoplasm] + ADP [cytoplasm] + phosphate [cytoplasm] + laurate [extracellular] | several | - | KLMA_20644 | -